One subsystem of AGORA2 Streptococcus agalactiae MRI Z1 217, a genome-scale metabolic model of Streptococcus agalactiae MRI Z1 217, version 2.01: 19 reactions and 12 genes.

reaction | equation | compartment | EC | gene rule | PMID
beta-fructofuranosidase | H2O + Sucrose 6-phosphate -> D-Fructose + D-Glucose 6-phosphate | cytosol | 3.2.1.26 | - | -
glycogen synthase (ADPGlc) | ADP alpha-D-glucoside(2-) -> ADP + Glycogen + H+ | cytosol | 2.4.1.21 | SAG0165_RS14040 | -
glycogen phosphorylase | Glycogen + phosphate -> D-Glucose 1-phosphate | cytosol | - | glgP or SAG0165_RS20560 | -
3 phospho D glyceroyl phosphate alpha D glucose 1 phosphate 6 phosphotransferase | 3-Phospho-D-glyceroyl phosphate + D-Glucose 1-phosphate -> 3-Phospho-D-glycerate + Alpha-D-Glucose 1,6-bisphosphate | cytosol | - | SAG0165_RS15620 | -
D Glucose 1 phosphate D glucose 1 phosphate 6 phosphotransferase irreversible | 2 D-Glucose 1-phosphate + H+ -> Alpha-D-Glucose 1,6-bisphosphate + D-glucose | cytosol | - | WP_001062632.1 | -
Sucrose:sucrose 1F-beta-D-fructosyltransferase | 2 Sucrose <-> 1F-beta-D-Fructosylsucrose + D-glucose | cytosol | - | SAG0165_RS15155 or WP_000276180.1 | -
Maltodextrin phosphorylase (maltopentaose) | maltopentaose + phosphate <-> D-Glucose 1-phosphate + Maltotetraose | cytosol | 2.4.1.1 | glgP or SAG0165_RS20560 | -
Maltodextrin phosphorylase (maltohexaose) | Maltohexaose + phosphate <-> D-Glucose 1-phosphate + maltopentaose | cytosol | 2.4.1.1 | glgP or SAG0165_RS20560 | -
Maltodextrin phosphorylase (maltoheptaose) | maltoheptaose + phosphate <-> D-Glucose 1-phosphate + Maltohexaose | cytosol | 2.4.1.1 | glgP or SAG0165_RS20560 | -
Amylomaltase (maltohexaose) | Maltose + Maltohexaose -> D-glucose + maltoheptaose | cytosol | 2.4.1.25 | SAG0165_RS20565 | -
Amylomaltase (maltopentaose) | Maltose + maltopentaose -> D-glucose + Maltohexaose | cytosol | 2.4.1.25 | SAG0165_RS20565 | -
Amylomaltase (maltotetraose) | Maltose + Maltotetraose -> D-glucose + maltopentaose | cytosol | 2.4.1.25 | SAG0165_RS20565 | -
maltose-6-phosphate hydrolase | H2O + Maltose 6-phosphate -> D-Glucose 6-phosphate + D-glucose | cytosol | 3.2.1.122 | - | -
Maltodextrin Glucosidase (Maltotriose) | H2O + maltotriose -> D-glucose + Maltose | cytosol | 3.2.1.20 | - | -
Amylomaltase (maltotriose) | Maltose + maltotriose -> D-glucose + Maltotetraose | cytosol | 2.4.1.25 | SAG0165_RS20565 | -
maltose O-acetyltransferase | Acetyl-CoA + Maltose <-> Acetyl-maltose + CoA | cytosol | 2.3.1.79 | SAG0165_RS23940 | -
pullulane hydrolysis by alpha-1,6 pullulanase and alpha-amylase | 399 H2O + pullulan (n=1200 repeat units, alpha-1,4 and alph-1,6 bounds) -> 400 maltotriose | extracellular space | 3.2.1.41 | - | -
trehalose-6-phosphate hydrolase | H2O + alpha,alpha-Trehalose 6-phosphate -> D-Glucose 6-phosphate + D-glucose | cytosol | 3.2.1.93 | SAG0165_RS19445 | -
Alpha, Alpha-Trehalase | H2O + Trehalose -> 2 D-glucose | cytosol | 3.2.1.28 | WP_000966714.1 or SAG0165_RS19205 | -

Genes: SAG0165_RS20565, SAG0165_RS15620, WP_001062632.1, glgP, SAG0165_RS20560, SAG0165_RS14040, SAG0165_RS23940, SAG0165_RS15155, WP_000276180.1, SAG0165_RS19445, WP_000966714.1, SAG0165_RS19205

Subsystem: Starch and sucrose metabolism